PWY-8413 in an organism or community that the file does not name
Subsystem of Oscillatoria-nigro-viridis (paromita98/RECONSTRUCTION-OF-GENOME-SCALE-METABOLIC-MODEL), a genome-scale metabolic model of an organism or community that the file does not name. It holds 3 reactions and 1 gene.

1. Arachidonate:oxygen 5-oxidoreductase, EC 1.13.11.34
   O2 + Arachidonate -> 5(S)-HPETE  (cytosol)
   Genes: NC_019729_1_5997995_5999464

2. arachidonate:oxygen 5-oxidoreductase, EC 1.13.11.34
   5(S)-HPETE -> H2O + LTA4  (cytosol)
   Genes: NC_019729_1_5997995_5999464

3. Arachidonate 5-lipoxygenase, EC 1.13.11.34
   O2 + Arachidonate -> H2O + LTA4  (cytosol)
   Genes: NC_019729_1_5997995_5999464